1235790.0 (lanl/friendlyNets): Glycerolipid metabolism
Organism: Eubacterium sp. 14-2
3 reactions and 3 genes.
The model file names no subsystems; reactions are grouped by the subsystem or pathway that their identifiers have in BiGG, VMH, KEGG or MetaCyc, so a group may be only a fragment of its pathway.

- Glycerol + NAD <-> Glycerone + NADH + H+ in the cytosol. glycerol:NAD+ 2-oxidoreductase (EC 1.1.1.6), encoded by EOT27340.1.
- ATP + Glycerol -> ADP + H+ + Glycerol-3-phosphate in the cytosol. ATP:glycerol 3-phosphotransferase (EC 2.7.1.30), encoded by EOT24261.1.
- NAD + Glycerol <-> NADH + H+ + D-Glyceraldehyde in the cytosol. Glycerol:NAD+ oxidoreductase (EC 1.1.1.-, 1.1.1.1, 1.1.1.21), encoded by EOT22692.1.

Genes: EOT27340.1, EOT24261.1, EOT22692.1